D-fructuronate degradation in an organism or community that the file does not name
Subsystem of filtered-Reactions.tbl (DriesClose/Validation-PaRMMoSaHN), a genome-scale metabolic model of an organism or community that the file does not name. It holds 7 reactions and 4 genes.

reaction | equation | compartment | EC | gene rule | PMID
D-Mannonate:NAD+ 5-oxidoreductase | NAD + D-Mannonate <-> H+ + NADH + D-Fructuronate | cytosol | 1.1.1.57 | EABAIN_08810 | -
D-mannonate hydro-lyase | D-Mannonate -> H2O + 2-keto-3-deoxygluconate | cytosol | 4.2.1.8 | EABAIN_08805 | -
ATP:2-dehydro-3-deoxy-D-gluconate 6-phosphotransferase | ATP + 2-keto-3-deoxygluconate -> H+ + ADP + 2-Keto-3-deoxy-6-phosphogluconate | cytosol | 2.7.1.178, 2.7.1.45 | EABAIN_08785 | -
2-dehydro-3-deoxy-D-gluconate-6-phosphate D-glyceraldehyde-3-phosphate-lyase | 2-Keto-3-deoxy-6-phosphogluconate <-> Pyruvate + Glyceraldehyde3-phosphate | cytosol | 4.1.2.55, 4.1.2.14 | - | -
2-dehydro-3-deoxy-D-galactonate-6-phosphate D-glyceraldehyde-3-phosphate-lyase (pyruvate-forming) | 2-Dehydro-3-deoxy-D-galactonate 6-phosphate <-> Pyruvate + Glyceraldehyde3-phosphate | cytosol | 4.1.2.55, 4.1.2.14 | - | -
D-4-Hydroxy-2-oxoglutarate glyoxylate-lyase | (2R)-2-hydroxy-4-oxopentanedioate <-> Pyruvate + Glyoxalate | cytosol | 4.1.2.55, 4.1.2.14 | EABAIN_03340 | -
ATP:2-dehydro-3-deoxy-D-gluconate 6-phosphotransferase | ATP + 2-keto-3-deoxygluconate -> H+ + ADP + 2-Dehydro-3-deoxy-D-galactonate 6-phosphate | cytosol | 2.7.1.178, 2.7.1.45 | EABAIN_08785 | -